Glutamate metabolism in Homo sapiens
Subsystem of refData_noConstraints (opencobra/cobratoolbox), a genome-scale metabolic model of Homo sapiens. It holds 15 reactions and 20 genes.

1. L-alanine transaminase (ALATA_L), EC 2.6.1.2
   2-Oxoglutarate + L-alanine <-> pyruvate + L-glutamate(1-)  (cytosol)
   Genes: (GPT) or (GPT2)
   Evidence: PMID 11863375

2. glutamine synthetase (GLNS), EC 6.3.1.2
   Ammonium + ATP + L-glutamate(1-) -> ADP + H+ + phosphate + L-glutamine  (cytosol)
   Genes: (GLUL) or (LGSN)

3. Glutamate Decarboxylase (GLUDC), EC 4.1.1.15
   H+ + L-glutamate(1-) -> CO2 + 4-Aminobutanoate  (cytosol)
   Genes: (GAD1) or (GAD2) or (GAD1)
   Evidence: PMID 1924293, 8088791
   Note: JLR- added h to balance

4. carbamoyl-phosphate synthase (ammonia) (mitochondria (CBPSam), EC 6.3.4.16
   2 ATP + Bicarbonate + Ammonium -> 2 H+ + 2 ADP + phosphate + Carbamoyl phosphate  (mitochondrion)
   Genes: (CPS1) or (CPS1)
   Evidence: PMID 10347186, 12853138

5. glutaminase (mitochondrial) (GLUNm), EC 3.5.1.2
   H2O + L-glutamine -> L-glutamate(1-) + Ammonium  (mitochondrion)
   Genes: (GLS) or (GLS2) or (GLS2)
   Evidence: PMID 10719215, 12579526

6. 4-aminobutyrate transaminase, reversible (mitochondrial) (ABTArm), EC 2.6.19.4
   2-Oxoglutarate + 4-Aminobutanoate <-> L-glutamate(1-) + Succinic semialdehyde  (mitochondrion)
   Genes: (ABAT) or (ABAT)
   Evidence: PMID 10407778, 7721088

7. glutamate dehydrogenase (NAD) (mitochondrial) (GLUDxm), EC 1.4.1.3
   H2O + NAD+ + L-glutamate(1-) <-> H+ + 2-Oxoglutarate + NADH + Ammonium  (mitochondrion)
   Genes: (GLUD2) or (GLUD1)
   Evidence: PMID 12324473, 3368458

8. glutamate dehydrogenase (NADP), mitochondrial (GLUDym), EC 1.4.1.4
   H2O + NADP+ + L-glutamate(1-) <-> H+ + NADPH + 2-Oxoglutarate + Ammonium  (mitochondrion)
   Genes: (GLUD2) or (GLUD1)
   Evidence: PMID 12324473, 3368458

9. Succinate-semialdehyde:NAD+ oxidoreductase Glutamate metabolism / Tyrosine metabolism / Butanoate metabolism EC:1.2.1.24 EC:1.2.1.16 (r0178)
   H2O + NAD+ + Succinic semialdehyde <-> 2 H+ + NADH + Succinate  (mitochondrion)
   Genes: ALDH5A1
   Evidence: PMID 3190233, 656447, 7616245, 7814412

10. Succinate-semialdehyde:NADP+ oxidoreductase Glutamate metabolism / Tyrosine metabolism / Butanoate metabolism EC:1.2.1.16 (r0179)
   H2O + NADP+ + Succinic semialdehyde -> 2 H+ + NADPH + Succinate  (mitochondrion)
   Evidence: PMID 4066712, 7814412

11. glutathione oxidoreductase (GTHO), EC 1.8.1.7
   H+ + NADPH + Oxidized glutathione -> NADP+ + 2 Reduced glutathione  (cytosol)
   Genes: GSR
   Evidence: PMID 10708558
   Note: NCD, TV This EC (1.6.4.2) is obsolete.  The new EC is 1.8.1.7. http://www.genome.ad.jp/dbget-bin/www_bget?ec:1.6.4.2

12. glutathione oxidoreductase (GTHOm), EC 1.8.1.7
   H+ + NADPH + Oxidized glutathione -> NADP+ + 2 Reduced glutathione  (mitochondrion)
   Genes: GSR
   Evidence: PMID 10708558, 15149466
   Note: NCD, TV This EC (1.6.4.2) is obsolete.  The new EC is 1.8.1.7. http://www.genome.ad.jp/dbget-bin/www_bget?ec:1.6.4.2

13. 1-pyrroline-5-carboxylate dehydrogenase, mitochondrial (P5CDm), EC 1.5.1.12
   2 H2O + NAD+ + 1-Pyrroline-5-carboxylate -> H+ + NADH + L-glutamate(1-)  (mitochondrion)
   Genes: (ALDH4A1) or (ALDH4A1)
   Evidence: PMID 8621661, 9700195

14. 4-Aminobutyraldehyde:NAD+ oxidoreductase Urea cycle and metabolism of amino groups EC:1.2.1.3 (r0464)
   H2O + NADP+ + 4-Aminobutanal <-> 2 H+ + NADPH + 4-Aminobutanoate  (mitochondrion)
   Genes: ALDH3A2 or ALDH2 or ALDH1B1 or ALDH9A1 or ALDH7A1
   Evidence: PMID 10467734, 11790142, 4817964, 8155713, 8645224, 8786138

15. 4-aminobutanal:NAD+ 1-oxidoreductase; 4-aminobutyraldehyde:NAD+ oxidoreductase Urea cycle and metabolism of amino groups / beta-Alanine metabolism EC:1.2.1.3 EC:1.2.1.19 (r0549)
   H2O + NAD+ + 4-Aminobutanal <-> 2 H+ + NADH + 4-Aminobutanoate  (mitochondrion)
   Genes: ALDH3A2 or ALDH2 or ALDH1B1 or ALDH9A1 or ALDH7A1
   Evidence: PMID 2925663, 8155713, 8269919, 8786138, 9417993

Genes: ABAT, GPT, GPT2, CPS1, GLUL, LGSN, GAD1, GAD2, GLUD2, GLUD1, GLS, GLS2, GSR, ALDH4A1, ALDH5A1, ALDH3A2, ALDH2, ALDH1B1, ALDH9A1, ALDH7A1